One subsystem of 1310.5 (emmamglass/ProbioticsAndWomensHealth), a genome-scale metabolic model of Streptococcus sobrinus: 13 reactions and 16 genes.
The model file names no subsystems; reactions are grouped by the subsystem or pathway that their identifiers have in BiGG, VMH, KEGG or MetaCyc, so a group may be only a fragment of its pathway.
The model names genes by KEGG entries, such as lfe:LAF_1034. These are probably homologs, not this organism's own genes.

- CDP-4-dehydro-3,6-dideoxy-D-glucose + H2O + NAD ⇌ CDP-4-dehydro-6-deoxy-D-glucose + NADH + H+ in the cytosol. CDP-4-dehydro-3,6-dideoxy-D-glucose:NAD+ 3-oxydoreductase (EC 1.17.1.1), encoded by lfe:LAF_1034.
- H2O + NADP + CDP-4-dehydro-3,6-dideoxy-D-glucose ⇌ NADPH + H+ + CDP-4-dehydro-6-deoxy-D-glucose in the cytosol. CDP-4-dehydro-3,6-dideoxy-D-glucose:NADP+ 3-oxydoreductase (EC 1.17.1.1), encoded by lfe:LAF_1034.
- UDP-L-Ara4FN + H+ + Undecaprenylphosphate ⇌ Undecaprenyl phosphate alpha-L-Ara4FN + UDP in the cytosol. Udp-4-Deoxy-4-Formamido-L-Arabinose:Undecaprenyl-Phosphate 4-Deoxy-4-Formamido-L-Arabinosyltransferase (EC 2.4.2.-, 2.7.8.30), encoded by glo:Glov_3635 or atm:ANT_20140.
- Chitobiose + H2O ⇌ 2 N-Acetyl-beta-D-glucosamine in the cytosol. chitobiose N-acetylglucosaminohydrolase (EC 3.2.1.52), encoded by rbar:AWN76_000305 or fbe:FF125_09250.
- ATP + N-Acetyl-beta-D-glucosamine ⇌ ADP + H+ + N-Acetyl-D-glucosamine 6-phosphate in the cytosol. Atp:N-Acetyl-D-Glucosamine 6-Phosphotransferase (EC 2.7.1.59), encoded by cgo:Corgl_1762.
- N-Acetyl-D-glucosamine 6-phosphate + H2O ⇌ Acetate + D-Glucosamine phosphate in the cytosol. N-Acetyl-D-glucosamine-6-phosphate amidohydrolase (EC 3.5.1.25), encoded by ssob:DK181_01980.
- D-Glucosamine phosphate + H2O ⇌ 6-O-phosphonato-beta-D-fructofuranose + NH3 in the cytosol. D-Glucosamine-6-Phosphate Aminohydrolase (Ketol Isomerizing) (EC 3.5.99.6), encoded by ssob:DK181_07605.
- D-Glucosamine phosphate ⇌ D-Glucosamine1-phosphate in the cytosol. Phosphoglucosamine Mutase (EC 5.4.2.10), encoded by ssob:DK181_07105.
- D-Glucosamine1-phosphate + Acetyl-CoA → CoA + H+ + N-Acetyl-D-glucosamine1-phosphate in the cytosol. Glucosamine-1-Phosphate N-Acetyltransferase (EC 2.3.1.157), encoded by ssob:DK181_08180.
- UTP + N-Acetyl-D-glucosamine1-phosphate ⇌ PPi + UDP-N-acetylglucosamine in the cytosol. Udp-N-Acetylglucosamine Diphosphorylase (EC 2.7.7.23), encoded by ssob:DK181_08180.
- UDP-N-acetylglucosamine + Phosphoenolpyruvate → UDP-N-acetylglucosamine enolpyruvate + Phosphate in the cytosol. Phosphoenolpyruvate:Udp-N-Acetyl-D-Glucosamine 1-Carboxyvinyl-Transferase (EC 2.5.1.7), encoded by sna:Snas_3182 or ske:Sked_13300 or sox:TM7x_02965 or ssob:DK181_04370 or ssob:DK181_04680.
- NADP + UDP-MurNAc ⇌ NADPH + H+ + UDP-N-acetylglucosamine enolpyruvate in the cytosol. UDP-N-acetylmuramate:NADP+ oxidoreductase (EC 1.1.1.158, 1.3.1.98), encoded by ssob:DK181_05390.
- UDP-MurNAc + NAD ⇌ NADH + H+ + UDP-N-acetylglucosamine enolpyruvate in the cytosol. UDP-N-acetylmuramate:NADP+ oxidoreductase (EC 1.1.1.158, 1.3.1.98), encoded by ssob:DK181_05390.

Subsystem: Amino sugar and nucleotide sugar metabolism